One subsystem of AGORA2 Escherichia coli KTE233, a genome-scale metabolic model of Escherichia coli KTE233, version 2.01: 5 reactions and 7 genes.

reaction | equation | compartment | EC | gene rule | PMID
Propanoate:CoA ligase (AMP-forming) irreversible | ATP + H+ + Propionate => Propinol adenylate + Diphosphate | cytosol | - | WP_000078238.1 or A191_RS12030 | -
Propinol Adenylate:Coa Ligase (AMP-Forming) Ec:6.2.1.17 Ec:6.2.1.1 | Propinol adenylate + CoA <=> AMP + H+ + Propanoyl-CoA | cytosol | 6.2.1.17 | WP_000078238.1 or A191_RS12030 | -
ATP:(R)-Glycerate 3-Phosphotransferase Ec:2.7.1.31 | ATP + D-glycerate => 3-Phospho-D-glycerate + ADP + H+ | cytosol | 2.7.1.31 | WP_001299416.1 or (A191_RS20765 or WP_001548597.1 or A191_RS02595) | -
Isocitrate:NADP+ Oxidoreductase (Decarboxylating) Ec:1.1.1.42 | Isocitrate + NADP+ <=> oxalatosuccinate(3-) + H+ + NADPH | cytosol | 1.1.1.42 | A191_RS05045 | -
Oxalosuccinate:NADP+ Oxidoreductase (Decarboxylating) Ec:1.1.1.42 | oxalatosuccinate(3-) + H+ => 2-Oxoglutarate + CO2 | cytosol | 1.1.1.42 | A191_RS05045 | -

Genes: A191_RS05045, WP_000078238.1, A191_RS12030, WP_001299416.1, A191_RS20765, WP_001548597.1, A191_RS02595

Subsystem: Unassigned